Cofactor and Prosthetic Group Biosynthesis in an organism or community that the file does not name
Subsystem of iJL197 (jclachance/iJL208), a genome-scale metabolic model of an organism or community that the file does not name. It holds 19 reactions and 17 genes.

- apoprotein + CoA => acyl carrier protein + H+ + Adenosine 3',5'-bisphosphate in the cytosol. acyl-carrier protein synthase (EC 2.7.8.7), encoded by acpS [Mfl384].
- ATP + Dihydropteroate + L-Glutamate => ADP + 7,8-Dihydrofolate + H+ + Phosphate in the cytosol. dihydrofolate synthase (EC 6.3.2.12, 6.3.2.17), encoded by Mfl060. Closed in the default model.
- 7,8-Dihydrofolate + H+ + NADPH <=> NADP+ + 5,6,7,8-Tetrahydrofolate in the cytosol. dihydrofolate reductase (EC 1.5.1.3), encoded by Mfl383.
- ATP + L-Glutamate + tRNA (Glu) => AMP + L-Glutamyl-tRNA(Glu) + Diphosphate in the cytosol. Glutamyl-tRNA synthetase (EC 6.1.1, 6.1.1.17, 6.1.1.24), encoded by gltX [Mfl651].
- ATP + Lipoate => lipoyl-AMP + Diphosphate in the cytosol. Lipoate-ATP adenylate transferase (EC 2.7.7.63, 6.3.1.20), encoded by lplA [Mfl038] and lplA [Mfl038].
- lipoyl-AMP => AMP + lipoate (protein bound) in the cytosol. Lipoyl-adenylate protein ligase, encoded by lplA [Mfl038].
- ATP + H2O + L-Methionine => S-Adenosyl-L-methionine + Phosphate + Diphosphate in the cytosol. methionine adenosyltransferase (EC 2.5.1.6), encoded by Mfl240.
- ATP + NAD+ => ADP + H+ + NADP+ in the cytosol. NAD kinase (EC 2.7.1.23), encoded by ppnK [Mfl193].
- H2O + Nicotinamide => Nicotinate + Ammonium in the cytosol. nicotinamidase (EC 3.5.1.19), encoded by Mfl340.
- H+ + Nicotinate + 5-Phospho-alpha-D-ribose 1-diphosphate => Nicotinate D-ribonucleotide + Diphosphate in the cytosol. Nicotinate phosphoribosyltransferase (EC 2.4.2.11), encoded by pncB [Mfl588].
- ATP + H+ + Nicotinate D-ribonucleotide <=> Deamino-NAD+ + Diphosphate in the cytosol. nicotinate-nucleotide adenylyltransferase (EC 2.7.7.1, 2.7.7.18), encoded by nadD [Mfl373].
- ATP + Deamino-NAD+ + Ammonium => AMP + H+ + NAD+ + Diphosphate in the cytosol. NAD synthase (nh3) (EC 6.3.1.5, 6.3.5.1), encoded by outB [Mfl521].
- H2O + Guanosine 3',5'-bis(diphosphate) => GDP + Diphosphate in the cytosol. guanosine-3',5'-bis(diphosphate) 3'-diphosphatase (EC 3.1.7.2), encoded by Mfl278. Closed in the default model.
- ATP + H+ + Pantetheine 4'-phosphate <=> Dephospho-CoA + Diphosphate in the cytosol. Pantetheine-phosphate adenylyltransferase (EC 2.7.7.3), no gene assigned.
- ATP + Dephospho-CoA => ADP + CoA + H+ in the cytosol. dephospho-CoA kinase (EC 2.7.1.24), encoded by Mfl281.
- ATP + Riboflavin => ADP + FMN + H+ in the cytosol. riboflavin kinase (EC 2.7.1.26), encoded by Mfl283 and yaaC [Mfl334].
- ATP + FMN + H+ => FAD + Diphosphate in the cytosol. FMN adenylyltransferase (EC 2.7.7.2), encoded by Mfl283 and yaaC [Mfl334].
- ATP + Thiamin => AMP + H+ + Thiamine diphosphate in the cytosol. thiamine diphosphokinase (EC 2.7.6.2), encoded by Mfl224.
- H+ + UTP => Diphosphate + UDP-N-acetyl-D-glucosamine in the cytosol. UDP-N-acetylglucosamine diphosphorylase (EC 2.7.7.23), encoded by hit1 [Mfl245].